De Novo Triacylglycerol Biosynthesis TG(18:1(11Z)/24:1(15Z)/22:6(4Z,7Z,10Z,13Z,16Z,19Z)) (SMP0154866)

Organism: Bos taurus
Category: Metabolite Pathway / Metabolic
Propagated by homology from SMP0021920

Description
A triglyceride (TG, triacylglycerol, TAG, or triacylglyceride) is an ester derived from glycerol and three fatty acids. Triglycerides are the main constituents of body fat in humans and other animals, as well as vegetable fat. They are also present in the blood to enable the bidirectional transference of adipose fat and blood glucose from the liver, and are a major component of human skin oils. (Wikipedia) De novo biosynthesis of triglycerides is also known as the phosphatidic acid pathway, and it is mainly associated with the liver and adipose tissue. All membrane-localized enzymes are coloured dark green in the image. First, dihydroxyacetone phosphate (or glycerone phosphate) from glycolysis is used by the cytosolic enzyme glycerol-3-phosphate dehydrogenase [NAD(+)] to synthesize sn-glycerol 3-phosphate. Second, the mitochondrial outer membrane enzyme glycerol-3-phosphate acyltransferase esterifies an acyl-group to the sn-1 position of sn-glycerol 3-phosphate to form 1-acyl-sn-glycerol 3-phosphate (lysophosphatidic acid or LPA). The next three steps are localized to the endoplasmic reticulum membrane. The enzyme 1-acyl-sn-glycerol-3-phosphate acyltransferase converts LPA into phosphatidic acid (1,2-diacyl-sn-glycerol 3-phosphate) by esterifying an acyl-group to the sn-2 position of the glycerol backbone. Next, magnesium-dependent phosphatidate phosphatase catalyzes the conversion of phosphatidic acid into diacylglycerol. Last, the enzyme diacylglycerol O-acyltransferase synthesizes triacylglycerol from diacylglycerol and a fatty acyl-CoA.

Reactions among these elements
1. Dihydroxyacetone phosphate + NADH => Glycerol 3-phosphate + NAD; enzyme: Glycerol-3-phosphate dehydrogenase [NAD(+)], cytoplasmic (GPD1)
2. cis-Vaccenoyl-CoA + Glycerol 3-phosphate => Coenzyme A + LysoPA(18:1(11Z)/0:0); enzyme: Glycerol-3-phosphate acyltransferase (GNPAT), glycerol-3-phosphate acyltransferase
3. LysoPA(18:1(11Z)/0:0) + Nervonoyl-CoA => Coenzyme A + PA(18:1(11Z)/24:1(15Z)); enzyme: 1-Acyl-sn-glycerol-3-phosphate acyltransferase (AGPAT1)
4. PA(18:1(11Z)/24:1(15Z)) + Water => DG(18:1(11Z)/24:1(15Z)/0:0) + Phosphate; enzyme: Phosphatidate phosphatase
5. DG(18:1(11Z)/24:1(15Z)/0:0) + Docosahexaenoyl-CoA => TG(18:1(11Z)/24:1(15Z)/22:6(4Z,7Z,10Z,13Z,16Z,19Z)) + Coenzyme A; enzyme: Diacylglycerol O-acyltransferase

Proteins
Glycerol-3-phosphate dehydrogenase [NAD(+)], cytoplasmic (GPD1, Q5EA88)

Metabolites
cis-Vaccenoyl-CoA; Coenzyme A; DG(18:1(11Z)/24:1(15Z)/0:0); Dihydroxyacetone phosphate; Docosahexaenoyl-CoA; Glycerol 3-phosphate; Hydrogen Ion; LysoPA(18:1(11Z)/0:0); NAD; NADH; Nervonoyl-CoA; PA(18:1(11Z)/24:1(15Z)); Phosphate; TG(18:1(11Z)/24:1(15Z)/22:6(4Z,7Z,10Z,13Z,16Z,19Z)); Water

References
PMID 16305752, PMID 16276094, PMID 11860120, PMID 19393038, PMID 11827942, PMID 12077321